One subsystem of KBase model GCF_000987835.1, a genome-scale metabolic model of Sulfurovum lithotrophicum: 3 reactions and 7 genes.
The model file names no subsystems; reactions are grouped by the subsystem or pathway that their identifiers have in BiGG, VMH, KEGG or MetaCyc, so a group may be only a fragment of its pathway.

reaction | equation | compartment | EC | gene rule | PMID
fumarate reductase | Fumarate + 2-Demethylmenaquinol 8 <-> Succinate + 2-Demethylmenaquinone 8 | cytosol | 1.3.99.1 | (YH65_RS05815 and YH65_RS01315 and YH65_RS09145) or (YH65_RS09140 and YH65_RS05815 and YH65_RS05820 and YH65_RS01315 and YH65_RS09145 and YH65_RS01310) | -
fumarate reductase | Fumarate + Menaquinol 8 <-> Succinate + Menaquinone 8 | cytosol | 1.3.99.1 | (YH65_RS05815 and YH65_RS01315 and YH65_RS09145) or (YH65_RS09140 and YH65_RS05815 and YH65_RS05820 and YH65_RS01315 and YH65_RS09145 and YH65_RS01310) | -
Malate dehydrogenase (menaquinone 8 as acceptor) | L-Malate + Menaquinone 8 -> Oxaloacetate + Menaquinol 8 | cytosol | 1.1.99.16 | YH65_RS06125 | -

Subsystem: Citric Acid Cycle